Pathway: Nitrogen cycle - Bordetella bronchiseptica 253
KEGG pathway bbh01310
Organism: Bordetella bronchiseptica 253 (Prokaryotes > Bacteria > Betaproteobacteria > Bordetella)
Derived from the reference map by orthology, which does not show that the pathway is active here.
Class: Pathway map

[Dissimilatory nitrate reduction, nitrate => ammonia (module M00530, partly present)]
1) Nitrate => Nitrite. Nitrite + Acceptor + H2O <=> Nitrate + Reduced acceptor (R00798, EC 1.7.99.-). Catalysed by nitrate reductase (cytochrome): napA (BN112_0602); nitrate reductase (cytochrome), electron transfer subunit: napB (BN112_0603). Alternatively: 2 Ferrocytochrome + Nitrate <=> 2 Ferricytochrome + Nitrite + H2O (R03071, EC 1.9.6.1). Catalysed by nitrate reductase (cytochrome): napA.
2) Nitrite => Ammonia. Reaction R00787 or R05712. No gene is listed for this step.
